# Chlorocyclohexane and chlorobenzene degradation - Salmonella enterica subsp. enterica serovar Agona 24249
KEGG pathway sens00361
Organism: Salmonella enterica subsp. enterica serovar Agona 24249 (Prokaryotes > Bacteria > Enterobacteria > Salmonella)
The steps and any description are KEGG's general ones. This genome's genes are matched to them by orthology.
Class: Metabolism > Xenobiotics biodegradation and metabolism

Reactions:
  2,5-Dichloro-carboxymethylenebut-2-en-4-olide => 2,5-Dichloro-4-oxohex-2-enedioate. 2,5-Dichloro-carboxymethylenebut-2-en-4-olide + H2O <=> 2,5-Dichloro-4-oxohex-2-enedioate (R06835, EC 3.1.1.45). Catalysed by carboxymethylenebutenolidase: Q786_19450.
  Chloroacetic acid => Glycolate. Chloroacetic acid + H2O <=> Glycolate + Hydrochloric acid (R05287, EC 3.8.1.3). Catalysed by haloacetate dehalogenase: Q786_01635.
  cis-2-Chloro-4-carboxymethylenebut-2-en-1,4-olide => 2-Chloromaleylacetate. cis-2-Chloro-4-carboxymethylenebut-2-en-1,4-olide + H2O <=> 2-Chloromaleylacetate (R05511, EC 3.1.1.45). Catalysed by carboxymethylenebutenolidase: Q786_19450.
  trans-4-Carboxymethylenebut-2-en-4-olide => 2-Maleylacetate. trans-4-Carboxymethylenebut-2-en-4-olide + H2O <=> 2-Maleylacetate (R06838, EC 3.1.1.45). Catalysed by carboxymethylenebutenolidase: Q786_19450.
  cis-4-Carboxymethylenebut-2-en-4-olide => 2-Maleylacetate. cis-4-Carboxymethylenebut-2-en-4-olide + H2O <=> 2-Maleylacetate (R03893, EC 3.1.1.45). Catalysed by carboxymethylenebutenolidase: Q786_19450.
  Protoanemonin => cis-Acetylacrylate. Protoanemonin + H2O <=> cis-Acetylacrylate (R05510, EC 3.1.1.45). Catalysed by carboxymethylenebutenolidase: Q786_19450.
  2,3,5-Trichlorodienelactone => 2,3,5-Trichloromaleylacetate. 2,3,5-Trichlorodienelactone + H2O <=> 2,3,5-Trichloromaleylacetate (R09136, EC 3.1.1.45). Catalysed by carboxymethylenebutenolidase: Q786_19450.
